Fatty acid desaturation (even-chain) in Homo sapiens
Subsystem of HOP62 (SysBioChalmers/EnzymeConstrained_humanModels), a genome-scale metabolic model of Homo sapiens. It holds 12 reactions and 5 genes.

1. Stearoyl Coenzyme A 9-Desaturase, EC 1.14.19.1
   H+ + myristoyl-CoA + NADPH + O2 => (9E)-tetradecenoyl-CoA + 2 H2O + NADP+  (cytosol)
   Genes: SCD or SCD5

2. Stearoyl Coenzyme A 9-Desaturase, EC 1.14.19.1
   H+ + myristoyl-CoA + NADPH + O2 => (7Z)-tetradecenoyl-CoA + 2 H2O + NADP+  (cytosol)
   Genes: SCD or SCD5

3. Stearoyl Coenzyme A 9-Desaturase, EC 1.14.19.1
   H+ + myristoyl-CoA + NADPH + O2 => 5-tetradecenoyl-CoA + 2 H2O + NADP+  (cytosol)
   Genes: SCD or SCD5

4. HMR_2286, EC 1.14.19.1
   H+ + NADPH + O2 + palmitoyl-CoA => 2 H2O + NADP+ + palmitoleoyl-CoA  (cytosol)
   Genes: SCD or SCD5

5. Stearoyl Coenzyme A 9-Desaturase, EC 1.14.19.1
   H+ + NADPH + O2 + palmitoyl-CoA => 7-hexadecenoyl-CoA + 2 H2O + NADP+  (cytosol)
   Genes: SCD or SCD5

6. Stearoyl Coenzyme A 9-Desaturase, EC 1.14.19.1
   H+ + NADPH + O2 + stearoyl-CoA => (13Z)-octadecenoyl-CoA + 2 H2O + NADP+  (cytosol)
   Genes: SCD or SCD5

7. Stearoyl Coenzyme A 9-Desaturase, EC 1.14.19.1
   H+ + NADPH + O2 + stearoyl-CoA => cis-vaccenoyl-CoA + 2 H2O + NADP+  (cytosol)
   Genes: SCD or SCD5

8. HMR_2294, EC 1.14.19.1
   H+ + NADPH + O2 + stearoyl-CoA => 2 H2O + NADP+ + oleoyl-CoA  (cytosol)
   Genes: SCD or SCD5

9. HMR 2359, EC 1.14.19.-
   H+ + NADPH + O2 + oleoyl-CoA => (6Z,9Z)-octadecadienoyl-CoA + 2 H2O + NADP+  (cytosol)
   Genes: FADS2 or FADS1 or FADS3

10. Stearoyl Coenzyme A 9-Desaturase, EC 1.14.19.1
   H+ + NADPH + O2 + stearoyl-CoA => (9E)-octadecenoyl-CoA + 2 H2O + NADP+  (cytosol)
   Genes: SCD or SCD5

11. Stearoyl Coenzyme A 9-Desaturase, EC 1.14.19.1
   H+ + NADPH + O2 + stearoyl-CoA => (7Z)-octadecenoyl-CoA + 2 H2O + NADP+  (cytosol)
   Genes: SCD or SCD5

12. HMR 2365, EC 1.14.19.-
   (8Z,11Z)-eicosadienoyl-CoA + H+ + NADPH + O2 => (5Z,8Z,11Z)-eicosatrienoyl-CoA + 2 H2O + NADP+  (cytosol)
   Genes: FADS2 or FADS1 or FADS3